beta-Lactam resistance - Lactococcus lactis subsp. cremoris MG1363
KEGG pathway llm01501
Organism: Lactococcus lactis subsp. cremoris MG1363 (Prokaryotes > Bacteria > Bacilli > Lactococcus)
The steps and any description are KEGG's general ones. This genome's genes are matched to them by orthology.
Class: Human Diseases > Drug resistance: antimicrobial

Interactions and regulation (reference wiring, genes placed by orthology)
* Key: -> activation, -| inhibition, => induced expression, =| repressed expression, --- binding, -+- dissociation, ..> indirect effect, -/- lost interaction, ... state change.
* llmg_0018 [ampC] -| beta-Lactam antibiotics
* beta-Lactam antibiotics -| ponA; pbp1B; pbp2A; pbp2B; pbpX; lmrA
* beta-Lactam antibiotics -> dppA group (dppA, dppB, dppC, dppD, dppF, llmg_0507 [oppA]) (indirect effect)
* dppA group -> nagZ (indirect effect)

Genes
* nagZ (llmg_0494): putative beta-N-acetylglucosaminidase [K01207; EC 3.2.1.52]
* llmg_0018: similar to Beta-lactamase A [K01467; EC 3.5.2.6]
* dppA (llmg_0362): dipeptide-binding protein precursor [K15580]
* llmg_0507: peptide binding protein [K15580]
* dppB (llmg_0364): dipeptide transport system permease protein dppB [K15581]
* dppC (llmg_0365): dipeptide transport system permease protein dppC [K15582]
* dppD (llmg_0366): dipeptide transport ATP-binding protein dppD [K15583]
* dppF (llmg_0367): dipeptide transport ATP-binding protein dppF [K10823]
* lmrA (llmg_1856): multidrug resistance ABC transporter ATP-binding and permease protein [K18104; EC 7.6.2.2]
* ponA (llmg_0511): putative penicillin-binding protein 1a [K05366; EC 2.4.99.28, 3.4.16.4]
* pbp1B (llmg_0402): Penicillin-binding protein 1B [K03693]
* pbp2A (llmg_2392): Penicillin-binding protein 2a [K12555; EC 2.4.99.28, 3.4.16.4]
* pbp2B (llmg_0358): penicillin-binding protein 2B [K00687]
* pbpX (llmg_1679): penicillin-binding protein [K12556]
